One subsystem of Path2Models BMID000000141462, a genome-scale metabolic model of Cellulophaga lytica (strain ATCC 23178 / DSM 7489 / JCM 8516 / NBRC 14961 / NCIMB 1423 / VKM B-1433 / Cy l20): 3 reactions and 5 genes.
The model assigns no subsystems; reactions are grouped by the KEGG pathway of their KEGG reaction, so a group may be only a fragment of its pathway. Arrows are two-way because the pipeline did not curate directions.

- acetoacetate + succinyl-CoA(5-) <=> acetoacetyl-CoA(4-) + succinate(2-) in the intracellular. succinyl-CoA:acetoacetate CoA-transferase (EC 2.8.3.5), encoded by CELLY_RS07090 or CELLY_RS07100.
- CoA + acetoacetyl-CoA(4-) <=> 2 acetyl-CoA(4-) in the intracellular. Acetyl-CoA:acetyl-CoA C-acetyltransferase (EC 2.3.1.16, 2.3.1.9), encoded by CELLY_RS12165.
- acetoacetate + acetyl-CoA(4-) <=> (3S)-3-hydroxy-3-methylglutaryl-CoA(5-) in the intracellular. (S)-3-hydroxy-3-methylglutaryl-CoA acetoacetate-lyase (acetyl-CoA-forming) (EC 4.1.3.4), encoded by CELLY_RS00590 or MetaCyc_GHJM_121_MONOMER.

Genes: CELLY_RS12165, CELLY_RS00590, MetaCyc_GHJM_121_MONOMER, CELLY_RS07090, CELLY_RS07100

Subsystem: Synthesis and degradation of ketone bodies